AGORA2 Streptococcus mitis SK564: Plant polysaccharide degradation
Organism: Streptococcus mitis SK564
6 reactions and 5 genes.

1. UDP-apiose:apigenin 7-O-beta-D-glucoside 2-O-beta-D-apiofuranosyltransferase (ABGAFT)
   Apigenin 7-O-beta-D-glucoside + UDP-apiose ⇌ Apigenin 7-O-[beta-D-apiosyl-(1->2)-beta-D-glucoside] + proton + UDP  (cytosol)
   Genes: SMSK564_RS09280

2. Digalacturonate hydrolase (DGNTH)
   Digalacturonate + Water ⇌ 2 D-Galacturonate  (cytosol)
   Genes: SMSK564_RS11540

3. Beta-2-1 fructan degradation, extracellular (KESTOASEe), EC 3.2.1.65
   2 Water + Kestose (2 fru, 1 glc inulin-type fructo-oligosaccharide) → 2 D-Fructose + D-glucose  (extracellular space)

4. Beta-2-1 fructan degradation, extracellular (KESTOPTASEe), EC 3.2.1.65
   4 Water + Kestopentaose (4 fru, 1 glc inulin-type fructo-oligosaccharide) → 4 D-Fructose + D-glucose  (extracellular space)

5. Beta-2-1 fructan degradation, extracellular (KESTOTTRASEe), EC 3.2.1.65
   3 Water + Kestotetraose (3 fru, 1 glc inulin-type fructo-oligosaccharide) → 3 D-Fructose + D-glucose  (extracellular space)

6. sucrose hydrolyzing enzyme (SUCR), EC 3.2.1.26
   Water + Sucrose → D-Fructose + D-glucose  (cytosol)
   Genes: (WP_000432796.1 or SMSK564_RS10535) or WP_000251205.1

Genes: SMSK564_RS09280, SMSK564_RS11540, WP_000432796.1, SMSK564_RS10535, WP_000251205.1